SRR9222178.asm1 (Gibbons-Lab/2021_microbiome_course_data): Sulfur metabolism
Organism: an organism or community that the file does not name
5 reactions and 1 gene.
The model file names no subsystems; reactions are grouped by the subsystem or pathway that their identifiers have in BiGG, VMH, KEGG or MetaCyc, so a group may be only a fragment of its pathway.

reaction | equation | compartment | EC | gene rule | PMID
APSR: Adenosine 5'-phosphosulfate reductase; | Adenosine 5'-phosphosulfate + Reduced thioredoxin → AMP + 2 H+ + Sulfite + Oxidized thioredoxin | cytosol | 1.8.4.10 | k141_78_113 | -
FDMOtau: FMNH2 dependent monooxygenase | Reduced FMN + O2 + Taurine → Aminoacetaldehyde + FMN C17H19N4O9P + H2O + H+ + Sulfite | cytosol | - | - | -
ALDD31: Aminoacetaldehyde oxidation | Aminoacetaldehyde + H2O + NAD+ ⇌ Glycine + 2 H+ + NADH | cytosol | - | - | -
MSULR: Metanesulfonate reductase  NADPH2 | Methanethiol + 3 H2O + 3 NADP+ ⇌ 4 H+ + Methanesulfonate + 3 NADPH | cytosol | 1.8.2.2 | - | -
PAPSSH | 2 H+ + Adenosine 3',5'-bisphosphate + Sulfate ⇌ H2O + 3'-Phosphoadenylyl sulfate | cytosol | 3.6.2.2 | - | -